AGORA2 Escherichia coli KTE106: Exchange/demand reaction
Organism: Escherichia coli KTE106
571 reactions and 113 genes.

- ATP + H2O -> ADP + H+ + phosphate in the cytosol. Demand for ATP, Cytosolic, no gene assigned.
- -> DNA replication in the cytosol. DNA replication, encoded by (WI9_RS05935 or WP_000059111.1) and WI9_RS05435 and unknown gene and (WP_001281253.1 or WI9_RS13350) and WI9_RS18980 and unknown genes and (WP_001295576.1 or WI9_RS18040) and WI9_RS09535 and WI9_RS22515 and unknown gene and (WI9_RS09345 or WI9_RS06310 or WP_001141542.1 or WP_000918811.1) and WI9_RS09620 and WI9_RS05940 and WI9_RS04765 and WI9_RS04040 and unknown gene and WI9_RS21365 and (WI9_RS05950 or WP_001298010.1) and unknown gene and WI9_RS12555 and WI9_RS01340.
- -> Protein biosynthesis in the cytosol. Protein biosynthesis, encoded by WI9_RS08110 and WI9_RS12610 and WI9_RS08705 and WI9_RS08090 and WI9_RS08120 and WI9_RS08115 and WI9_RS08085 and WI9_RS08070 and WI9_RS08700 and WI9_RS06415 and (WI9_RS23475 or WI9_RS08165) and WI9_RS16355 and WI9_RS08060 and WI9_RS08515 and WI9_RS09350 and WI9_RS04490 and WI9_RS11665 and WI9_RS08150 and WI9_RS08155 and WI9_RS08125 and WI9_RS08095 and WI9_RS02130 and WI9_RS16365 and WI9_RS08130 and WI9_RS07765 and WI9_RS19910 and WI9_RS15610 and WI9_RS06410 and WI9_RS03265 and WI9_RS08105 and WI9_RS08805 and WI9_RS01320 and WI9_RS19030 and WI9_RS08055 and WI9_RS08190 and unknown gene and WI9_RS16745 and WI9_RS08510 and WI9_RS04485 and WI9_RS11680 and WI9_RS03260 and (WI9_RS08225 or WP_000004425.1) and WI9_RS04495 and WI9_RS13920 and WI9_RS12115 and WI9_RS02985 and WI9_RS05930 and (WI9_RS23470 or WI9_RS04760) and WI9_RS16360 and WI9_RS21355 and WI9_RS22250 and WI9_RS19745 and unknown gene and WI9_RS07950 and WI9_RS15660 and WI9_RS11410 and WI9_RS06775 and unknown gene and WI9_RS02140 and WI9_RS03275 and WI9_RS06780 and WI9_RS08135 and WI9_RS16345 and WI9_RS08065 and WI9_RS08075 and WI9_RS07955 and WI9_RS08145 and WI9_RS01415 and WI9_RS08170 and WI9_RS08140 and WI9_RS08180 and unknown gene and WI9_RS08080 and WI9_RS08175 and WI9_RS16350 and (WI9_RS10360 or WI9_RS03650) and WI9_RS08100.
- -> RNA transcription in the cytosol. RNA transcription, encoded by WI9_RS11880 and unknown gene and WI9_RS04475 and unknown genes and WI9_RS11675 and WI9_RS12900 and WI9_RS09390 and WI9_RS08185 and (WP_001031057.1 or WI9_RS08785) and (WP_000239730.1 or WI9_RS05925) and (WI9_RS09340 or WP_000437380.1) and WI9_RS04480.
Boundary reactions, cytosol, leaves the system: 4-Hydroxy-benzyl alcohol; 5-deoxyribose; 5-Methylthio-D-ribose; S-Adenosyl-4-methylthio-2-oxobutanoate; glycolaldehyde; Hydroquinone; Sodium; Biotin; 5-Deoxyadenosine; glycine betaine; KDO(2)-lipid IV(A) with laurate; teichuronic acid (GlcA + GalNac, 45 repeating unit); [ThiS protein].
Boundary reactions, cytosol, both ways: 4,5-dihydroxy-2,3-pentanedione; Produced biomass; 5,6-Dimethylbenzimidazole; Sulfur; Thiocarboxy-[ThiS protein].
Boundary reactions, extracellular space, both ways: 1,5-Diaminopentane; 1-hydroxy S-ibuprofen; 1-hydroxy S-ibuprofen-glucuronide; 1-OH-midazolam-glucuronide; 1-OH-midazolam; 2-Dehydro-3-deoxy-D-gluconate; 2-Demethylmenaquinone 8; 2-hydroxy-atorvastatin-acid / ortho-hydroxy-atorvastatin acid; 2-hydroxy-atorvastatin-acyl-glucuronide; 2-hydroxy-atorvastatin-lactone / ortho-hydroxy-atorvastatin lactone; 2-hydroxy-atorvastatin-lactone-glucuronide; 2-hydroxy-S-ibuprofen; 2-hydroxy S-ibuprofen-glucuronide; 2-Hydroxyphenylacetate; 2-Oxobutanoate; 2-Hydroxycarbamazepine; 2-Hydroxy Carbamazepine Glucuronide; 2-Hydroxymetronidazole; 2-Hydroxymetronidazole Glucuronide; L-dopa; 3-hydroxy S-ibuprofen; 3-hydroxy S-ibuprofen-glucuronide; 3-methoxy-acetaminophen; 3-Hydroxycarbamazepine; 3-Hydroxy Carbamazepine Glucuronide; 3-Hydroxydesloratadine; 3-Hydroxydesloratadine Glucuronide; 3-Hydroxy N-Desethylamiodarone (3-Hydroxy_MDEA) (M8); 3-Hydroxy N-Desethylamiodarone Glucuronide (3-Hydroxy_MDEA_Glc) (M15); 3-Hydroxymorphinan; 3-Hydroxymorphinan O-Glucuronide; 4-Aminobutanoate; 4-Aminobenzoate; 4-Dehydroxytempol; 4-Dehydroxytempol 1-O-Glucuronide; 4-OH-midazolam-glucuronide; 4-Hydroxydiclofenac; 4-Hydroxydiclofenac Glucuronide; 4-Hydroxybenzyl Ketoprofen; 4-Hydroxybenzyl Ketoprofen Glucuronide; 4-Hydroxy Levamisole (M1); 4-Hydroxy Levamisole Glucuronide; 4-Hydroxymethamphetamine; 4-Hydroxymethamphetamine Glucuronide; 4-Hydroxypropanolol; 4-Hydroxypropranolol Glucuronide; 4-Hydroxytriazolam; 4-Hydroxy Triazolam Glucuronide; 4-Hydroxyvoriconazole; 4-Hydroxyvoriconazole Glucuronide; 4-OH-midazolam; 5-Aminosalicylic Acid (Mesalamine); 5-Fluorouracil; 5-Methyltetrahydrofolate; 5-Hydroxy-Sulfapyridine; 5-Hydroxy-Sulfapyridine-O-Glucuronide; 5-hydroxy-fluvastatin; 5-hydroxy-fluvastatin-glucuronide; 6-beta-OH-gliclazide; 6-beta-OH-gliclazide-glucuronide; 6-hydroxy-fluvastatin; 6-hydroxy-fluvastatin-glucuronide; 7-beta-OH-gliclazide; 7-beta-OH-gliclazide-glucuronide; 7-Dehydrochenodeoxycholate; 3alpha,12alpha-Dihydroxy-7-oxo-5beta-cholanate; 7-hydroxy-Efavirenz; 7-hydroxy-Efavirenz Glucuronide; 8,14-Dihydroxyefavirenz; 8,14-Dihydroxyefavirenz Glucuronide; 8-hydroxy-Efavirenz; 8-hydroxy-Efavirenz Glucuronide; chenodeoxycholate; L-cysteate(1-); N-Hydroxylated Phenacetin; N-Hydroxylated Phenacetin Glucuronide; R-6-Hydroxywarfarin; R-6-Hydroxywarfarin Glucuronate; R-7-Hydroxywarfarin; R-7-Hydroxy Warfarin Glucuronate; R-8-Hydroxywarfarin; R-8-Hydroxywarfarin Glucuronate; S-4-Hydroxywarfarin; S-4-Hydroxywarfarin Glucuronate; S-6-Hydroxywarfarin; S-6-Hydroxywarfarin Glucuronate; Acetate; N-Acetyl-5-Aminosalicylic Acid; Acetyl 4-Aminobenzoylglycine; Acetyl 4-Aminobenzoylglycine Glucuronide; Acetoacetate; Acetaldehyde; N-acetyl-D-glucosamine; N-Acetylisoniazid; acetaminophen/ paracetamol; Acetaminophen Glucuronide; Acetaminophen glucuronide; Adenosine; Adenosylcobalamin; 2-Oxoglutarate; D-alanine; L-alanine; L-alanyl-L-aspartate; L-alanyl-L-glutamine; L-alanyl-L-glutamate; L-alanylglycine; L-alanyl-L-histidine; L-alanyl-L-leucine; L-alanyl-L-threonine; Allantoin; 4-Hydroxyalprazolam; 4-Hydroxyalprazolam Glucuronide; Alpha-Hydroxyalprazolam; Alpha-Hydroxyalprazolam Glucuronide; Desmethylalfentanil (AM14); Desmethylalfentanil Glucuronide (AM14 Glucuronide); AM1c (cyclosporine); AM1c-glucuronide (cyclosporine); N-(4-Hydroxyphenyl)Propanamide (AM5); N-(4-Hydroxyphenyl)Propanamide Glucuronide (AM5 Glucuronide); Desmethylnoralfentanil (AM6); Desmethylnoralfentanil Glucuronide (AM6 Glucuronide); Amiodarone; Carboxylamiodarone (M12); Carboxylamiodarone Glucuronide (M19); Amiodarone Glucuronide (M16); 4-Aminobenzoylglycine; 4-Aminobenzoylglycine Glucuronide; Oxidation Product Of M3 M6; Amantadine M6 Glucuronide; L-arabinose; Arbutin; L-arginine; L-asparagine; L-aspartate; atorvastatin-acid; atorvastatin-acyl-glucuronide / G2; atorvastatin-ether-glucuronide -G1; atorvastatin-lactone; atorvastatin-lactone-ether-glucuronide / G3; (Bis-(P-Hydroxyphenyl)-Pyridyl-2-Methane; Bis-(P-Hydroxy-Phenyl)-Pyridyl-2-Methane Glucuronide; BILR 355; BILR M10; BILR M12; BILR M14; BILR M15; BILR M16; BILR M7; Bosentan.
Boundary reactions, extracellular space, both ways: Bosentan Glucuronide; Biotin; Butyrate; butanesulfonate; benzoate; Benzoic Acid Glucuronide; Benzamide; calcium(2+); S-carboxy ibuprofen; S-carboxy ibuprofen glucuronide; Cob(I)alamin; Cob(II)alamin; Carbamazepine; Carbamazepine Glucuronide; Cadmium; CD6168; CD6168 Glucuronide; cellobiose; L-cysteinylglycine; Chloramphenicol; Chloramphenicol 3-Glucuronide; Choline; Cholate; Citrate; Chloride; Celecoxib; Carboxycelecoxib; Carboxycelecoxib Glucuronide; Celecoxib Glucuronide; Clopidogrel Carboxylic Acid; Clopidogrel Acyl-Beta-D-Glucuronide; Carbon dioxide; Co2+; L-Carnitine; cerivastatin-M1; cerivastatin-M23; cytosine; crotonobetaine; Cu2+; cerivastatin-M1-glucuronide; cerivastatin-M23-glucuronide; Cytidine; Deaminated Amiodarone (M5); Deaminated Amiodarone Glucuronide (M14); 2-deoxyadenosine; Diclofenac; Diclofenac Acyl Glucuronide; Deoxycytidine; Di-N-Desethylamiodarone (DDEA); Di-N-Desethylamiodarone Glucuronide Conjugate (DDEA_Glc); Desmethylastemizole; Desmethylastemozole Glucuronide; Gemcitabine; 2,2-Difluorodeoxyuridine; glycochenodeoxycholate; Deoxyguanosine; 5,6-Dihydro-5-fluorouracil; Digoxin; Digoxin 16-Glucuronide; Deoxyinosine; Deleobuvir; Deleobuvir Glucuronide; Dimethylamine; Dimethyl sulfide; Dimethyl sulfoxide; 5-O-Desmethyl Donepezil; 6-O-Desmethyldonepezil; Donepezil Metabolite M11; Donepezil Metabolite M12; Donepezil Metabolite M13; Donepezil Metabolite M14; Donepezil Metabolite M9; Etravarine Dihydroxylated (M4, M5, M6); Etravarine Dihydroxylated Glucuronide; Dihydroxyvoriconazole; Dihydroxyvoriconazole Glucuronide; Dopamine; 2-deoxy-D-ribose; Deoxyuridine; Dextrorphan; Dextrorphan O-Glucuronide; Efavirenz; Efavirenz Glucuronide; Eltrombopag; Eltrombopag Glucuronide (M2); Eltrombopag M3 (Glucuronide Conjugate); Eltrombopag M4 (Glucuronide Conjugate); Estradiol c; 17beta-estradiol 3-glucosiduronic acid; Estriol c; 16-Glucuronide-estriol; Estrone cytosol; estrone 3-glucosiduronic acid; Ethanolamine; ethanesulfonate; Ethanol; Ezetimibe; Ezetimibe Glucuronide; formaldehyde; 5-Fluorocytosine; Fe2+; Fe3+; Ferrichrome; Folate; Formate; D-Fructose; D-Fructuronate; L-Fucose 1-phosphate; Fumarate; fluvastatin; fluvstatin-glucuronide; des-isopropyl-dihydro-fluvastatin-tetranor; des-isopropyl-dihydro-fluvastatin-tetranor-glucuronide; D-Glucose 6-phosphate; D-Galactose; D-Galactarate; D-Galactonate; galactitol; D-Galacturonate; D-Glucosamine; gamma-butyrobetaine; glycocholate; glucuronide-conjugate of 3-methoxy-acetaminophen; D-glucose; D-gluconate; D-glucarate(2-); D-glucuronate; L-glutamine; Galantamine; Galantamine Glucuronide; L-glutamate; Glycine; Glycyl-L-asparagine; Glycyl-L-aspartate; glycine betaine; Glycerol; Glycerol 3-phosphate; glycolate; Gly-Cys; Glycyl-L-glutamine; Glycyl-L-glutamate; Glycylleucine; Glycyl-L-methionine; Glycylphenylalanine; Glycylproline; Glycyl-L-tyrosine; Gemfibrozil; Gemfibrozil 1-O-Beta-Glucuronide; Gemfibrozil M1 (4-Ring Hydroxylated Metabolite); Gemfibrozil M2 (Benzyl Alcohol Metabolite).
Boundary reactions, extracellular space, both ways: Gemfibrozil M3 (Benzoic Acid Metabolite); M3 Glucuronide; M2 Glucuronide; M1 Glucuronide; Guanosine; glucuronide-thiomethyl-acetaminophen conjugate; proton; Hydrogen; Water; Hexadecanoate (n-C16:0); hexanesulfonate; Hg2+; L-histidine; Hesperetin; Hesperetin 3,7-Diglucuronide; Hesperetin 3-O-Glucuronide (Aglycone Of Hesperidin); Hesperetin 3-O-Sulfate; Hesperetin 3-O-Glucuronide 7-Sulfate; Hesperetin 7-O-Glucuronide (Aglycone Of Hesperidin); Hesperetin 7-O-Sulfate; Hesperetin 7-O-Glucuronide 3-Sulfate; Hypoxanthine; ibuprofen-S; ibuprofen acyl glucuronide; L-Idonate; L-isoleucine; Indomethacin; Indomethacin Glucuronide; indole-3-acetate; Indole; Inosine; Indinavir; Indanyl Glucuronide M1; Isethionic acid; Isoniazid; Isosorbide 5-Mononitrate; Isosorbide 5-Mononitrate 2-Beta-D-Glucuronide; potassium; Ketoprofen (2-(3-Benzoylphenyl)Propionic Acid); Ketoprofen Glucuronide; D-lactate; L-lactate; Lactulose; Lactose; L-leucine; Losartan-E3174/ losartan-M6; Losartan; Losartan-N1-glucuronide; Losartan-M4 (glucuronide derivative); Losartan-N2-glucuronide / Losartan-M7; L-lysine; L-malate; Maltose; Maltohexaose; maltotriose; D-Mannose; D-Mannose 6-phosphate; mannotriose (beta-1,4); Midazolam; Midazolam Glucuronide; Midazolam-Glucuronide; methanol; D-Methionine; L-methionine; L-methionyl-L-alanine; L-methionine-R-sulfoxide; L-Methionine Sulfoxide; magnesium; Misonidazole; Misonidazole Glucuronide; Mn2+; D-Mannitol; 3-(n-Morpholino)Propanesulfonic Acid; Menaquinone 7; Menaquinone 8; Morphine; Morphine 3-Glucuronide; Morphine 6-Glucuronide; methanesulfonate; Metronidazole; Metronidazole Beta-D-Glucuronide; Sodium; Nicotinate; Nicotinamide; Ammonium; NMN; Nitrite; Nitrate; Nisoldipine (M5); Nisoldipine (M5) Glucuronide; Norverapamil; Norverapamil Glucuronide; O2; octadecanoate (n-C18:0); O-Desmethylepigalantamine; O-Desmethylepigalantamine Glucuronide; O-Desmethylgalantamine; O-Desmethylgalantamine Glucuronide; Etravarine Monohydroxylated (M1, M2, M3); Etravarine Monohydroxylated Glucuronide (M7); P-Hydroxyphenobarbital; Phenobarbital O-Glucuronide; Ornithine; oxalate(2-); phenylacetate; Lead; p-Cresol; L-phenylalanine; Protoheme; p-hydroxyphenylpropionic acid; 3-(3-Hydroxyphenyl)Propionate Glucuronide; Phenacetin Glucuronide; hydrogenphosphate; Pimelate; (R)-Pantothenate; Propionate; Diphosphate; Phenylpropanoate; L-proline; Probenecid; Probenecid Acyl Beta-D-Glucuronide; Prontosil; Prontosil Glucuronide; Propranolol; Propranolol Glucuronide; Paroxetine Mi; Paroxetine Mii; Paroxetine Mii Glucuronide; Paroxetine Mi Glucuronide; Putrescine; pitavastatin; pitavastatin-glucuronide; pravastatin; pravastatin glucuronide; Pyridoxamine; Pyridoxal; Pyridoxine; R406; Lactam N-Glucuronide Of R406; R529; Glucuronide R529; R788 (Fostamatinib); Regorafenib; regorafenib-N-ß-glucuronide; Repaglinide; Repaglinide Acyl-Beta-D-Glucuronide; D-ribose; Riboflavin; L-Rhamnose; SKF 104557 (N-Despropyl Ropinirole).
Boundary reactions, extracellular space, both ways: SKF 104557 Carbamyl Glucuronide; SKF 96990; SKF 96990 Glucuronide; Hydroxy Ropinirole; SKF 89124 Glucuronide; rosuvastatin; rosuvastatin-glucuronide; Salicin; Sb-611855 (Intermediate Of M3); Sb_Y (Intermediate Of M4); D-glucitol; SCH 488128; SCH 57871; SCH 57871 Glucuronide; selenate; selenite; D-serine; L-serine; Nw 1689 (N-Dealkylated Safinamide); Nw 1689 Acyl Glucuronide; Sulfathiazole; Sulfathiazole Glucuronide; Siroheme; simvastatin-acyl-glucuronide; 2-Sulfamoylacetylphenol; 2-Sulfamoylacetylphenol Glucuronide; simvastatin dihydroxy acid form; SN-38; SN38 glucuronide; sulfate; Spermidine; Sulfinpyrazone; Sulfinpyrazone Glucuronide; Sulfinpyrazone Sulfone; Sulfinpyrazone Sulfone Glucuronide; Sitagliptin; Sitagliptin M3 (Ether Glucuronide Conjugate Of A Hydroxylated Derivative); Sitagliptin M4 (N-Carbomyl Glucuronide Conjugate); Succinate; Sucrose; sulfoacetate; D-Tagaturonate; N-(2-Methyl-3-Chlorophenyl)-Anthranilic Acid; Taurine; taurocholate; taurochenodeoxycholate; Troglitazone; Troglitazone Glucuronide; 5,6,7,8-Tetrahydrofolate; Thiamin; L-threonine; thiomethyl-sulphoxide-conjugate-acetaminophen; Thymidine; Tolfenamic Acid; Tolfenamic Acid 1A; Tolfenamic Acid 1B; Tolfenamic Acid 1X; Tolfenamic Acid 2; Tolfenamic Acid 2A; Tolfenamic Acid 3; Tolfenamic Acid 4; N-(2-Hydroxymethyl-3-Chlorophenyl)-Anthranilic Acid; N-(2-Hydroxymethyl-3-Chloro-4-Hydroxyphenyl)-Anthranilic Acid; N-(2-Formyl-3-Chlorophenyl) Anthranilic Acid; N-(2-Methyl-3- Chloro-4-Hydroxyphenyl)-Anthranilic Acid; Tolfenamic Acid M4A; N-(2-Methyl-3-Chloro-5-Hydroxyphenyl)-Anthranilic Acid; Tolfenamic Acid M5A; Tolfenamic Acid M5B; N-(2-Carboxy-3-Chlorophenyl)-Anthranilic Acid; N-(2-Methyl-3-Chloro-4-Metoxyphenyl)-Anthranilic Acid; Telmisartan; Telmisartan Glucuronide; trimethylamine; thiomethyl-conjugate-acetaminophen; Trimethylamine N-oxide; Tolcapone; Tolcapone N-Acetyl Amino Metabolite; Tolcapone N-Acetyl Amino Glucuronide; Tolcapone Amine Derivative; Tolcapone Amine Glucuronide; Tolcapone 3-Beta-D-Glucuronide; Tempol 1-O-Glucuronide And 4-O-Glucoside; Tempol 4-O-Glucoside; Tempol 4-O-Glucuronide; Tempol Hydroxylamine; Trehalose; L-tryptophan; thiomethyl-sulphoxide-acetaminophen-glucuronide; thiosulfate(2-); tetradecanoate (n-C14:0); L-tyrosine; uracil; Uridine; L-valine; Xanthine; xanthosine; aldehydo-D-xylose; Zinc.

Genes: WI9_RS05935, WP_000059111.1, WI9_RS05435, WP_001281253.1, WI9_RS13350, WI9_RS18980, WP_001295576.1, WI9_RS18040, WI9_RS09535, WI9_RS22515, WI9_RS09345, WI9_RS06310, WP_001141542.1, WP_000918811.1, WI9_RS09620, WI9_RS05940, WI9_RS04765, WI9_RS04040, WI9_RS21365, WI9_RS05950, WP_001298010.1, WI9_RS12555, WI9_RS01340, WI9_RS08110, WI9_RS12610, WI9_RS08705, WI9_RS08090, WI9_RS08120, WI9_RS08115, WI9_RS08085, WI9_RS08070, WI9_RS08700, WI9_RS06415, WI9_RS23475, WI9_RS08165, WI9_RS16355, WI9_RS08060, WI9_RS08515, WI9_RS09350, WI9_RS04490, WI9_RS11665, WI9_RS08150, WI9_RS08155, WI9_RS08125, WI9_RS08095, WI9_RS02130, WI9_RS16365, WI9_RS08130, WI9_RS07765, WI9_RS19910, WI9_RS15610, WI9_RS06410, WI9_RS03265, WI9_RS08105, WI9_RS08805, WI9_RS01320, WI9_RS19030, WI9_RS08055, WI9_RS08190, WI9_RS16745, WI9_RS08510, WI9_RS04485, WI9_RS11680, WI9_RS03260, WI9_RS08225, WP_000004425.1, WI9_RS04495, WI9_RS13920, WI9_RS12115, WI9_RS02985, WI9_RS05930, WI9_RS23470, WI9_RS04760, WI9_RS16360, WI9_RS21355, WI9_RS22250, WI9_RS19745, WI9_RS07950, WI9_RS15660, WI9_RS11410, WI9_RS06775, WI9_RS02140, WI9_RS03275, WI9_RS06780, WI9_RS08135, WI9_RS16345, WI9_RS08065, WI9_RS08075, WI9_RS07955, WI9_RS08145, WI9_RS01415, WI9_RS08170, WI9_RS08140, WI9_RS08180, WI9_RS08080, WI9_RS08175, WI9_RS16350, WI9_RS10360, WI9_RS03650, WI9_RS08100, WI9_RS11880, WI9_RS04475, WI9_RS11675, WI9_RS12900, WI9_RS09390, WI9_RS08185, WP_001031057.1, WI9_RS08785, WP_000239730.1, WI9_RS05925, WI9_RS09340, WP_000437380.1, WI9_RS04480